# Cardiolipin Biosynthesis CL(16:0/16:1(9Z)/16:0/16:0) (SMP0664157)

Organism: Rattus norvegicus
Category: Metabolite Pathway / Metabolic
Propagated by homology from SMP0223643

## Summary
Cardiolipin (CL) is an important component of the inner mitochondrial membrane where it constitutes about 20% of the total lipid composition. It is essential for the optimal function of numerous enzymes that are involved in mitochondrial energy metabolism (Wikipedia). Cardiolipin biosynthesis occurs mainly in the mitochondria, but there also exists an alternative synthesis route for CDP-diacylglycerol that takes place in the endoplasmic reticulum. This second route may supplement this pathway. All membrane-localized enzymes are coloured dark green in the image. First, dihydroxyacetone phosphate (or glycerone phosphate) from glycolysis is used by the cytosolic enzyme glycerol-3-phosphate dehydrogenase [NAD(+)] to synthesize sn-glycerol 3-phosphate. Second, the mitochondrial outer membrane enzyme glycerol-3-phosphate acyltransferase esterifies an acyl-group to the sn-1 position of sn-glycerol 3-phosphate to form 1-acyl-sn-glycerol 3-phosphate (lysophosphatidic acid or LPA). Third, the enzyme 1-acyl-sn-glycerol-3-phosphate acyltransferase converts LPA into phosphatidic acid (PA or 1,2-diacyl-sn-glycerol 3-phosphate) by esterifying an acyl-group to the sn-2 position of the glycerol backbone. PA is then transferred to the inner mitochondrial membrane to continue cardiolipin synthesis. Fourth, magnesium-dependent phosphatidate cytidylyltransferase catalyzes the conversion of PA into CDP-diacylglycerol. Fifth, CDP-diacylglycerol--glycerol-3-phosphate 3-phosphatidyltransferase synthesizes phosphatidylglycerophosphate (PGP). Sixth, phosphatidylglycerophosphatase and protein-tyrosine phosphatase dephosphorylates PGP to form phosphatidylglycerol (PG). Last, cardiolipin synthase catalyzes the synthesis of cardiolipin by transferring a phosphatidyl group from a second CDP-diacylglycerol to PG. It requires a divalent metal cation cofactor.

## References
PMID 15057822, PMID 22673903, PMID 15489334, PMID 15632090